One subsystem of 1267754.3 (emmamglass/PATHGENN), a genome-scale metabolic model of Corynebacterium urealyticum DSM 7111: 8 reactions and 9 genes.
The model file names no subsystems; reactions are grouped by the subsystem or pathway that their identifiers have in BiGG, VMH, KEGG or MetaCyc, so a group may be only a fragment of its pathway.
Gene identifiers with a prefix, such as peo:AS203_10030, appear to be sequence matches in KEGG and can belong to other species.

reaction | equation | compartment | EC | gene rule | PMID
Udp-N-Acetylmuramoyl-L-Alanyl-D-Glutamyl-L-Lysine:Alanyl-D-Alanine Ligase (Adp-Forming) | UDP-N-acetylmuramoyl-L-alanyl-D-glutamyl-L-lysine + ATP + Ala-Ala ⇌ UDP-N-acetylmuramoyl-L-alanyl-D-glutamyl-L-lysyl-D-alanyl-D-alanine + ADP + Phosphate + H+ | cytosol | 6.3.2.10 | peo:AS203_10030 or net:Neut_0908 or cur:cu1209 or hmo:HM1_1592 | -
Undecaprenyl-diphosphate phosphohydrolase | Bactoprenyl diphosphate + H2O → Undecaprenylphosphate + Phosphate + 2 H+ | cytosol | 3.6.1.27 | cur:cu1031 or csr:Cspa_c19180 | -
Udpmurac(Oyl-L-Ala-D-Gamma-Glu-L-Lys-D-Ala-D-Ala):Undecaprenyl-Phosphate Phospho-N-Acetylmuramoyl-Pentapeptide-Transferase | UDPMurAc(oyl-L-Ala-D-gamma-Glu-L-Lys-D-Ala-D-Ala) + Undecaprenylphosphate ⇌ MurAc(oyl-L-Ala-D-gamma-Glu-L-Lys-D-Ala-D-Ala)-diphospho- undecaprenol + UMP | cytosol | 2.7.8.13 | cur:cu1208 | -
Udp-N-Acetylmuramoyl-L-Alanyl-Gamma-D-Glutamyl-Meso-2,6-Diaminopimeloyl-D-Alanyl-D-Alanine:Undecaprenyl-Phosphate Phospho-N-Acetylmuramoyl-Pentapeptide-Transferase | Undecaprenylphosphate + UDP-N-acetylmuramoyl-L-alanyl-D-glutamyl-6-carboxy-L-lysyl-D-alanyl- D-alanine ⇌ UMP + Undecaprenyl-diphospho-N-acetylmuramoyl-L-alanyl-D-glutamyl-meso-2-6-diaminopimeloyl-D-alanyl-D-alanine | cytosol | 2.7.8.13 | cur:cu1208 | -
Udp-N-Acetyl-D-Glucosamine:Undecaprenyl-Diphospho-N-Acetylmuramoyl-L-Alanyl-Gamma-D-Glutamyl-Meso-2,6-Diaminopimeloyl-D-Alanyl-D-Alanine 4-Beta-N-Acetylglucosaminlytransferase | Undecaprenyl-diphospho-N-acetylmuramoyl-L-alanyl-D-glutamyl-meso-2-6-diaminopimeloyl-D-alanyl-D-alanine + UDP-N-acetylglucosamine ⇌ Undecaprenyl-diphospho-N-acetylmuramoyl--N-acetylglucosamine-L-ala-D-glu-meso-2-6-diaminopimeloyl-D-ala-D-ala + UDP | cytosol | 2.4.1.227 | cur:cu1205 or lxy:O159_16300 | -
Udp-N-Acetyl-D-Glucosamine:N-Acetyl-Alpha-D-Muramyl(Oyl-L-Ala-Gamma-D-Glu-L-Lys-D-Ala-D-Ala)-Diphosphoundecaprenol 4-Beta-N-Acetylglucosaminlytransferase | MurAc(oyl-L-Ala-D-gamma-Glu-L-Lys-D-Ala-D-Ala)-diphospho- undecaprenol + UDP-N-acetylglucosamine ⇌ Undecaprenyl-diphospho-N-acetylmuramoyl-(N-acetylglucosamine)-L-alanyl-gamma-D-glutamyl-L-lysyl-D-alanyl-D-alanine + UDP | cytosol | 2.4.1.227 | cur:cu1205 or lxy:O159_16300 | -
UDP-N-acetylmuramoyl-L-alanyl-D-glutamate:L-lysine ligase | ATP + L-Lysine + UDP-N-acetylmuramoyl-L-alanyl-D-glutamate → UDP-N-acetylmuramoyl-L-alanyl-gamma-D-glutamyl-L-lysine + ADP + Phosphate + H+ | cytosol | 6.3.2.7 | - | -
UDP-N-acetylmuramoyl-L-alanyl-D-glutamyl-L-lysine:alanyl-D-alanine | ATP + Ala-Ala + UDP-N-acetylmuramoyl-L-alanyl-gamma-D-glutamyl-L-lysine → UDPMurAc(oyl-L-Ala-D-gamma-Glu-L-Lys-D-Ala-D-Ala) + ADP + Phosphate + H+ | cytosol | 6.3.2.10 | - | -

Genes: peo:AS203_10030, net:Neut_0908, cur:cu1209, hmo:HM1_1592, cur:cu1205, lxy:O159_16300, cur:cu1031, csr:Cspa_c19180, cur:cu1208

Subsystem: Peptidoglycan biosynthesis